One subsystem of succinateanerobicNO3 (SBRG/MetPath), a genome-scale metabolic model of Escherichia coli str. K-12 substr. MG1655: 8 reactions and 10 genes.

- Isocitrate => Glyoxylate + Succinate in the cytosol. Isocitrate lyase (EC 4.1.3.1), encoded by aceA.
- Acetyl-CoA + Glyoxylate + H2O => CoA + H+ + L-Malate in the cytosol. Malate synthase (EC 2.3.3.9), encoded by aceB or glcB.
- L-Malate + NAD+ => CO2 + NADH + Pyruvate in the cytosol. Malic enzyme (NAD) (EC 1.1.1.38, 1.1.1.39), encoded by maeA.
- L-Malate + NADP+ => CO2 + NADPH + Pyruvate in the cytosol. Malic enzyme (NADP) (EC 1.1.1.40), encoded by maeB.
- H2O + Diphosphate => H+ + 2 Phosphate in the cytosol. Inorganic diphosphatase (EC 3.6.1.1), encoded by umpG or ppa or ppx.
- H2O + Inorganic triphosphate => H+ + Phosphate + Diphosphate in the cytosol. Inorganic triphosphatase (EC 3.6.1.25), encoded by ppx or umpG.
- CO2 + H2O + Phosphoenolpyruvate => H+ + Oxaloacetate + Phosphate in the cytosol. Phosphoenolpyruvate carboxylase (EC 4.1.1.31), encoded by ppc.
- ATP + Oxaloacetate => ADP + CO2 + Phosphoenolpyruvate in the cytosol. Phosphoenolpyruvate carboxykinase (EC 4.1.1.49), encoded by pck.

Subsystem: Anaplerotic Reactions